One subsystem of KBase model GCF_000224105.1, a genome-scale metabolic model of Mycoplasma putrefaciens KS1: 4 reactions and 1 gene.
The model file names no subsystems; reactions are grouped by the subsystem or pathway that their identifiers have in BiGG, VMH, KEGG or MetaCyc, so a group may be only a fragment of its pathway.

1. L-Alanine:NAD+ oxidoreductase (deaminating), EC 1.4.1.1
   H2O + NAD + L-Alanine <=> NADH + NH3 + Pyruvate + H+  (cytosol)
   Genes: MPUT_RS02585

2. L-Glutamate:NAD+ oxidoreductase (deaminating), EC 1.4.1.2, 1.4.1.3, 1.4.1.4
   NADH + NH3 + 2-Oxoglutarate + H+ => H2O + NAD + L-Glutamate  (cytosol)

3. L-aspartate 4-carboxy-lyase (L-alanine-forming), EC 4.1.1.12
   CO2 + L-Alanine => L-Aspartate + H+  (cytosol)

4. L-Aspartate:2-oxoglutarate aminotransferase, EC 2.6.1.1
   2-Oxoglutarate + L-Aspartate => L-Glutamate + Oxaloacetate  (cytosol)

Subsystem: Alanine, aspartate and glutamate metabolism